Valine, leucine, and isoleucine metabolism in an organism or community that the file does not name
Subsystem of 795 (SBRG/Pseudomonas_putida_GEMs), a genome-scale metabolic model of an organism or community that the file does not name. It holds 19 reactions and 19 genes.
The model file names no subsystems; reactions are grouped by the subsystem or pathway that their identifiers have in BiGG, VMH, KEGG or MetaCyc, so a group may be only a fragment of its pathway.

- L-Alanine + (S)-Methylmalonate semialdehyde <=> L-3-Amino-isobutanoate + Pyruvate in the cytosol. L 3 aminoisobutyrate transaminase (EC 2.6.1.22), encoded by PP_0596.
- 2-Oxobutanoate + H+ + Pyruvate => (S)-2-Aceto-2-hydroxybutanoate + CO2 in the cytosol. 2 aceto 2 hydroxybutanoate synthase (EC 2.2.1.6), encoded by PP_4679 and PP_4680.
- (S)-2-Aceto-2-hydroxybutanoate + H+ + NADPH <=> (R)-2,3-Dihydroxy-3-methylpentanoate + NADP+ in the cytosol. ketol acid reductoisomerase 2 Acetolactate (EC 1.1.1.86), encoded by PP_4678.
- (R)-2,3-Dihydroxy-3-methylpentanoate => (S)-3-Methyl-2-oxopentanoate + H2O in the cytosol. Dihydroxy acid dehydratase 2 3 dihydroxy 3 methylpentanoate (EC 4.2.1.9), encoded by PP_5128.
- 2-Oxoglutarate + L-Isoleucine <=> (S)-3-Methyl-2-oxopentanoate + L-Glutamate in the cytosol. isoleucine transaminase (EC 2.6.1.42), encoded by PP_3511.
- 2-Oxoglutarate + L-Leucine <=> 4-Methyl-2-oxopentanoate + L-Glutamate in the cytosol. leucine transaminase (EC 2.6.1.6), encoded by PP_3511 or 12633_00397.
- 2-Oxoglutarate + L-Valine <=> 3-Methyl-2-oxobutanoate + L-Glutamate in the cytosol. valine transaminase (EC 2.6.1.42), encoded by PP_3511.
- 3-Methyl-2-oxobutanoate + Acetyl-CoA + H2O => 3-Carboxy-3-hydroxy-4-methylpentanoate + CoA + H+ in the cytosol. 2 isopropylmalate synthase (EC 4.1.3.12), encoded by PP_1025 or 12633_01047.
- 2-Isopropylmaleate + H2O <=> 3-Carboxy-3-hydroxy-4-methylpentanoate in the cytosol. 2 isopropylmalate hydratase (EC 4.2.1.33), encoded by PP_1985 and PP_1986.
- H2O + NAD+ + L-Valine <=> 3-Methyl-2-oxobutanoate + H+ + NADH + Ammonium in the cytosol. Valine dehydrogenase (EC 1.4.1.9), encoded by PP_4617.
- H+ + 2 Pyruvate => (S)-2-Acetolactate + CO2 in the cytosol. acetolactate synthase (EC 4.1.3.18), encoded by (PP_4679 and PP_4680) or PP_3365 or 12633_03287 or 12633_04710.
- (R)-2,3-Dihydroxy-3-methylbutanoate + NADP+ <=> (S)-2-Acetolactate + H+ + NADPH in the cytosol. ketol acid reductoisomerase 2 3 dihydroxy 3 methylbutanoate (EC 1.1.1.86), encoded by PP_4678.
- (S)-3-Hydroxyisobutyryl-CoA + H2O => 3-Hydroxy-2-methylpropanoate + CoA + H+ in the cytosol. 3 hydroxyisobutyryl CoA hydrolase (EC 3.1.2.4), no gene assigned.
- 2 Isobutyryl-CoA + O2 => 2 2-Methylprop-2-enoyl-CoA + 2 H2O in the cytosol. acyl CoA dehydrogenase Isobutiryl CoA (EC 1.3.99.2), no gene assigned.
- (R)-2,3-Dihydroxy-3-methylbutanoate => 3-Methyl-2-oxobutanoate + H2O in the cytosol. dihydroxy acid dehydratase 2 3 dihydroxy 3 methylbutanoate (EC 4.2.1.9), encoded by PP_5128.
- 3-Carboxy-2-hydroxy-4-methylpentanoate + NAD+ => 3-Carboxy-4-methyl-2-oxopentanoate + H+ + NADH in the cytosol. 3 isopropylmalate dehydrogenase (EC 1.1.1.85), encoded by PP_1988.
- 3-Carboxy-4-methyl-2-oxopentanoate + H+ => 4-Methyl-2-oxopentanoate + CO2 in the cytosol. 2 Oxo 4 methyl 3 carboxypentanoate decarboxylation (EC 1.1.1.85), encoded by PP_s0001.
- 3-Carboxy-2-hydroxy-4-methylpentanoate <=> 2-Isopropylmaleate + H2O in the cytosol. 3 isopropylmalate dehydratase (EC 4.2.1.33), encoded by (PP_1985 and PP_1986) or 12633_01506.
- 3-Methylbutanoic acid + ATP + CoA => AMP + Isovaleryl-CoA + Diphosphate in the cytosol. Isovaleryl CoA synthetase, encoded by PP_4063.